AGORA 1.03 Shigella flexneri 2002017: Cell wall biosynthesis
Organism: Shigella flexneri 2002017
36 reactions and 23 genes.

1. R07384 (CDPEAS)
   CMP + 2 H+ + Plasmenylethanolamine <=> 1-Alkenyl-2-acylglycerol + CDP-ethanolamine(1-)  (cytosol)
   Genes: g.2556.peg.5341

2. Ethanolamine ammonia-lyase (ETHAAL), EC 4.3.1.7
   Ethanolamine => acetaldehyde + Ammonium  (cytosol)
   Genes: g.2556.peg.838

3. Ethanolamine phosphorylase (ETHAP)
   Ethanolamine + phosphate => (2-Aminoethyl)phosphonate + Hydrogen peroxide  (cytosol)
   Genes: g.2556.peg.3382

4. glucosamine-1-phosphate N-acetyltransferase (G1PACT), EC 2.3.1.157, 2.3.1.4
   Acetyl-CoA + D-Glucosamine 1-phosphate => N-Acetyl-D-glucosamine 1-phosphate + CoA + H+  (cytosol)
   Genes: 591020.3.peg.4456

5. glutamine synthetase (uaaAgld) (GLNSP1), EC 6.3.1.2
   ATP + Ammonium + Undecaprenyl-diphospho-N-acetylmuramoyl-(N-acetylglucosamine)-L-alanyl-D-glutamyl-L-lysyl-D-alanyl-D-alanine => ADP + H+ + phosphate + Undecaprenyl-diphospho-N-acetylmuramoyl-(N-acetylglucosamine)-L-alanyl-D-glutaminyl-L-lysyl-D-alanyl-D-alanine  (cytosol)
   Genes: g.2556.peg.3024

6. Hexadecanoyl(palmitoyl)-glycerol-3-phosphate O-acyltransferase (HDG3PACT)
   Glycerol 3-phosphate + fa6coa,Iso-C16:0 CoA Isohexadecanoyl-CoA <=> 1-hexadecanoyl-sn-glycerol 3-phosphate + CoA  (cytosol)
   Genes: g.2556.peg.4268 or (g.2556.peg.330 and (g.2556.peg.2180 or g.2556.peg.2955))

7. phosphoglucosamine mutase (PGAMT), EC 5.4.2.10
   D-Glucosamine 1-phosphate <=> D-Glucosamine 6-phosphate  (cytosol)
   Genes: 591020.3.peg.3799

8. Stearoyl-glycerol-3-phosphate O-acyltransferase (SGAT)
   Glycerol 3-phosphate + Stearoyl-CoA (n-C18:0CoA) => 1-octadecanoyl-sn-glycerol 3-phosphate + CoA  (cytosol)
   Genes: g.2556.peg.4268 or ((g.2556.peg.2180 or g.2556.peg.2955) and g.2556.peg.330)

9. Tetradecanoyl-CoA(myristoyl)-glycerol-3-phosphate O-acyltransferase (TDG3PACT)
   Glycerol 3-phosphate + Tetradecanoyl-CoA (n-C14:0CoA) <=> 1-tetradecanoyl-sn-glycerol 3-phosphate + CoA  (cytosol)
   Genes: g.2556.peg.4268 or ((g.2556.peg.2955 or g.2556.peg.2180) and g.2556.peg.330)

10. dTDP-4-amino-4,6-dideoxy-D-glucose transaminase (TDPAGTA), EC 2.6.1.59
   dTDP-4-dehydro-6-deoxy-alpha-D-glucose(2-) + L-glutamate(1-) => 2-Oxoglutarate + dTDP-4-amino-4,6-dideoxy-D-galactose  (cytosol)
   Genes: g.2556.peg.3917

11. dTDP-4-amino-4,6-dideoxy-D-glucose acetyltransferase (TDPADGAT), EC 2.3.1.210
   Acetyl-CoA + dTDP-4-amino-4,6-dideoxy-D-galactose => CoA + dTDP-4-acetamido-4,6-dideoxy-D-galactose + H+  (cytosol)
   Genes: g.2556.peg.3776

12. DTDP-4-Dehydrorhamnose 3, 5-Epimerase (TDPDRE), EC 5.1.3.13
   dTDP-4-dehydro-6-deoxy-alpha-D-glucose(2-) => dTDP-4-dehydro-6-deoxy-L-mannose(2-)  (cytosol)
   Genes: g.2556.peg.1809

13. myristoyl-lipoteichoic acid synthesis (n=24), linked, N-acetylglucosamine substituted (TECA5S140)
   Myristoyllipoteichoic acid (n=24), linked, unsubstituted + 24 UDP-N-acetyl-alpha-D-glucosamine(2-) <=> 24 H+ + Myristoyllipoteichoic acid (n=24), linked, N-acetyl-D-glucosamine + 24 UDP  (cytosol)
   Genes: g.2556.peg.3861

14. palmitoyl-lipoteichoic acid synthesis (n=24), linked, N-acetylglucosamine substituted (TECA5S160)
   Palmitoyllipoteichoic acid (n=24), linked, unsubstituted + 24 UDP-N-acetyl-alpha-D-glucosamine(2-) <=> 24 H+ + Palmitoyllipoteichoic acid (n=24), linked, N-acetyl-D-glucosamine + 24 UDP  (cytosol)
   Genes: g.2556.peg.3861

15. stearoyl-lipoteichoic acid synthesis (n=24), linked, N-acetylglucosamine substituted (TECA5S180)
   Stearoyllipoteichoic acid (n=24), linked, unsubstituted + 24 UDP-N-acetyl-alpha-D-glucosamine(2-) <=> 24 H+ + Stearoyllipoteichoic acid (n=24), linked, N-acetyl-D-glucosamine + 24 UDP  (cytosol)
   Genes: g.2556.peg.3861

16. anteisopentadecanoyl-lipoteichoic acid synthesis (n=24), linked, N-acetylglucosamine substituted (TECA5SAI15)
   Anteisopentadecanoyllipoteichoic acid (n=24), linked, unsubstituted + 24 UDP-N-acetyl-alpha-D-glucosamine(2-) <=> Anteisopentadecanoyllipoteichoic acid (n=24), linked, N-acetyl-D-glucosamine + 24 H+ + 24 UDP  (cytosol)
   Genes: g.2556.peg.3861

17. anteisoheptadecanoyl-lipoteichoic acid synthesis (n=24), linked, N-acetylglucosamine substituted (TECA5SAI17)
   Anteisoheptadecanoyllipoteichoic acid (n=24), linked, unsubstituted + 24 UDP-N-acetyl-alpha-D-glucosamine(2-) <=> Anteisoheptadecanoyllipoteichoic acid (n=24), linked, N-acetyl-D-glucosamine + 24 H+ + 24 UDP  (cytosol)
   Genes: g.2556.peg.3861

18. isotetradecanoyl-lipoteichoic acid synthesis (n=24), linked, N-acetylglucosamine substituted (TECA5SI14)
   Isotetradecanoyllipoteichoic acid (n=24), linked, unsubstituted + 24 UDP-N-acetyl-alpha-D-glucosamine(2-) <=> 24 H+ + Isotetradecanoyllipoteichoic acid (n=24), linked, N-acetyl-D-glucosamine + 24 UDP  (cytosol)
   Genes: g.2556.peg.3861

19. isopentadecanoyl-lipoteichoic acid synthesis (n=24), linked, N-acetylglucosamine substituted (TECA5SI15)
   Isopentadecanoyllipoteichoic acid (n=24), linked, unsubstituted + 24 UDP-N-acetyl-alpha-D-glucosamine(2-) <=> 24 H+ + Isopentadecanoyllipoteichoic acid (n=24), linked, N-acetyl-D-glucosamine + 24 UDP  (cytosol)
   Genes: g.2556.peg.3861

20. isohexadecanoyl-lipoteichoic acid synthesis (n=24), linked, N-acetylglucosamine substituted (TECA5SI16)
   Isohexadecanoyllipoteichoic acid (n=24), linked, unsubstituted + 24 UDP-N-acetyl-alpha-D-glucosamine(2-) <=> 24 H+ + Isohexadecanoyllipoteichoic acid (n=24), linked, N-acetyl-D-glucosamine + 24 UDP  (cytosol)
   Genes: g.2556.peg.3861

21. isoheptadecanoyl-lipoteichoic acid synthesis (n=24), linked, N-acetylglucosamine substituted (TECA5SI17)
   Isoheptadecanoyllipoteichoic acid (n=24), linked, unsubstituted + 24 UDP-N-acetyl-alpha-D-glucosamine(2-) <=> 24 H+ + Isoheptadecanoyllipoteichoic acid (n=24), linked, N-acetyl-D-glucosamine + 24 UDP  (cytosol)
   Genes: g.2556.peg.3861

22. UDP-N-acetylenolpyruvoylglucosamine reductase (UAPGR), EC 1.3.1.98
   H+ + NADPH + UDP-N-acetyl-3-O-(1-carboxyvinyl)-D-glucosamine => NADP+ + UDP-N-acetylmuramate  (cytosol)
   Genes: g.2556.peg.4904

23. UDP-N-acetylmuramoyl-L-alanine synthetase (UAMAS), EC 6.3.2.8
   L-alanine + ATP + UDP-N-acetylmuramate => ADP + H+ + phosphate + UDP-N-acetylmuramoyl-L-alanine  (cytosol)
   Genes: g.2556.peg.424

24. UDP-N-acetylmuramoyl-L-alanyl-D-glutamate synthetase (UAMAGS), EC 6.3.2.9
   ATP + D-Glutamate + UDP-N-acetylmuramoyl-L-alanine => ADP + H+ + phosphate + UDP-N-acetylmuramoyl-L-alanyl-D-glutamate  (cytosol)
   Genes: g.2556.peg.5415

25. UDP-N-acetylmuramoyl-L-alanyl-D-glutamyl-meso-2,6-diaminopimelate synthetase (UAAGDS), EC 6.3.2.13
   meso-2,6-Diaminoheptanedioate + ATP + UDP-N-acetylmuramoyl-L-alanyl-D-glutamate => ADP + H+ + phosphate + UDP-N-acetylmuramoyl-L-alanyl-D-gamma-glutamyl-meso-2,6-diaminopimelate  (cytosol)
   Genes: g.2556.peg.5227

26. UDP-N-acetylmuramoyl-L-alanyl-D-glutamyl-meso-2,6-diaminopimeloyl-D-alanyl-D-alanine synthetase (UGMDDS), EC 6.3.2.10
   D-Alanyl-D-alanine + ATP + UDP-N-acetylmuramoyl-L-alanyl-D-gamma-glutamyl-meso-2,6-diaminopimelate => ADP + H+ + phosphate + UDP-N-acetylmuramoyl-L-alanyl-D-glutamyl-meso-2,6-diaminopimeloyl-D-alanyl-D-alanine  (cytosol)
   Genes: unknown gene

27. phospho-N-acetylmuramoyl-pentapeptide-transferase (meso-2,6-diaminopimelate) (PAPPT3), EC 2.7.8.13
   Undecaprenyl phosphate + UDP-N-acetylmuramoyl-L-alanyl-D-glutamyl-meso-2,6-diaminopimeloyl-D-alanyl-D-alanine => Undecaprenyl-diphospho-N-acetylmuramoyl-L-alanyl-D-glutamyl-meso-2,6-diaminopimeloyl-D-alanyl-D-alanine + UMP  (cytosol)
   Genes: g.2556.peg.5341

28. UDP-N-acetylglucosamine-N-acetylmuramyl-(pentapeptide)pyrophosphoryl-undecaprenol N-acetylglucosamine transferase (UAGPT3), EC 2.4.1.227
   UDP-N-acetyl-alpha-D-glucosamine(2-) + Undecaprenyl-diphospho-N-acetylmuramoyl-L-alanyl-D-glutamyl-meso-2,6-diaminopimeloyl-D-alanyl-D-alanine => H+ + Undecaprenyl-diphospho-N-acetylmuramoyl-(N-acetylglucosamine)-L-ala-D-glu-meso-2,6-diaminopimeloyl-D-ala-D-ala + UDP  (cytosol)
   Genes: g.2556.peg.997

29. glutamine synthetase (uaagmda) (GLNSP3), EC 6.3.1.2
   ATP + Ammonium + Undecaprenyl-diphospho-N-acetylmuramoyl-(N-acetylglucosamine)-L-ala-D-glu-meso-2,6-diaminopimeloyl-D-ala-D-ala => ADP + H+ + phosphate + Undecaprenyl-diphospho-N-acetylmuramoyl-(N-acetylglucosamine)-L-alanyl-D-glutaminyl-meso-2,6-diaminopimeloyl-D-alanyl-D-alanine  (cytosol)
   Genes: g.2556.peg.3024

30. Peptidoglycan subunit synthesis (PEPGLY)
   Peptidoglycan polymer (n-1 subunits) + H+ + Undecaprenyl-diphospho-N-acetylmuramoyl-(N-acetylglucosamine)-L-ala-D-glu-meso-2,6-diaminopimeloyl-D-ala-D-ala => Peptidoglycan polymer (n subunits) + CO2 + Undecaprenyl diphosphate  (cytosol)
   Genes: g.2556.peg.3534 or g.2556.peg.297

31. undecaprenyl-diphosphatase (UDCPDP)
   H2O + Undecaprenyl diphosphate => H+ + phosphate + Undecaprenyl phosphate  (cytosol)
   Genes: g.2556.peg.2318

32. UDP-N-acetylglucosamine:undecaprenylphosphate N-acetylglucosamine -1-phosphate transferase (ACGAMT)
   UDP-N-acetyl-alpha-D-glucosamine(2-) + Undecaprenyl phosphate => UMP + Undecaprenyl diphospho N-acetyl-glucosamine  (cytosol)
   Genes: g.2556.peg.3861

33. phospho-N-acetylmuramoyl-pentapeptide-transferase (gamma-glutamate) (PAPPT2), EC 2.7.8.13
   UDP-N-acetylmuramoyl-L-alanyl-gamma-D-glutamyl-L-lysyl-D-alanyl-D-alanine + Undecaprenyl phosphate => Undecaprenyl-diphospho-N-acetylmuramoyl-L-alanyl-gamma-D-glutamyl-L-lysyl-D-alanyl-D-alanine + UMP  (cytosol)
   Genes: g.2556.peg.5341

34. UDP-N-acetylglucosamine-N-acetylmuramyl-(pentapeptide)pyrophosphoryl-undecaprenol N-acetylglucosamine transferase (UAGPT2), EC 2.4.1.227
   Undecaprenyl-diphospho-N-acetylmuramoyl-L-alanyl-gamma-D-glutamyl-L-lysyl-D-alanyl-D-alanine + UDP-N-acetyl-alpha-D-glucosamine(2-) => H+ + Undecaprenyl-diphospho-N-acetylmuramoyl-(N-acetylglucosamine)-L-alanyl-gamma-D-glutamyl-L-lysyl-D-alanyl-D-alanine + UDP  (cytosol)
   Genes: g.2556.peg.997

35. glutamine synthetase (uaaGgla) (GLNSP2), EC 6.3.1.2, 6.3.5.-
   ATP + Ammonium + Undecaprenyl-diphospho-N-acetylmuramoyl-(N-acetylglucosamine)-L-alanyl-gamma-D-glutamyl-L-lysyl-D-alanyl-D-alanine => ADP + H+ + phosphate + Undecaprenyl-diphospho-N-acetylmuramoyl-(N-acetylglucosamine)-L-alanyl-D-isoglutaminyl-L-lysyl-D-alanyl-D-alanine  (cytosol)
   Genes: g.2556.peg.3024

36. Undecaprenyl diphosphate synthase (UDCPDPS), EC 2.5.1, 2.5.1.31, 2.5.1.
   Farnesyl diphosphate + 8 Isopentenyl diphosphate => 8 Diphosphate + Undecaprenyl diphosphate  (cytosol)
   Genes: g.2556.peg.651

Genes: g.2556.peg.3861, g.2556.peg.5341, g.2556.peg.838, g.2556.peg.3382, 591020.3.peg.4456, g.2556.peg.3024, g.2556.peg.4268, g.2556.peg.330, g.2556.peg.2180, g.2556.peg.2955, g.2556.peg.3534, g.2556.peg.297, 591020.3.peg.3799, g.2556.peg.3776, g.2556.peg.3917, g.2556.peg.1809, g.2556.peg.5227, g.2556.peg.997, g.2556.peg.5415, g.2556.peg.424, g.2556.peg.4904, g.2556.peg.2318, g.2556.peg.651